Inositol phosphate metabolism in Staphylococcus aureus subsp. aureus T0131
Subsystem of 1006543.3 (emmamglass/PATHGENN), a genome-scale metabolic model of Staphylococcus aureus subsp. aureus T0131. It holds 3 reactions and 4 genes.
The model file names no subsystems; reactions are grouped by the subsystem or pathway that their identifiers have in BiGG, VMH, KEGG or MetaCyc, so a group may be only a fragment of its pathway.
Identifiers like sac:SACOL1116 are KEGG genes, often of other species, which seem to stand in for this genome's matching genes.

- Inositol 1-phosphate + H2O => L-Inositol + Phosphate in the cytosol. 1D-myo-Inositol 1-phosphate phosphohydrolase (EC 3.1.3.25), encoded by sac:SACOL1116 or suk:SAA6008_02346.
- Inositol 4-phosphate + H2O => Phosphate + L-Inositol in the cytosol. 1D-myo-Inositol 4-phosphate phosphohydrolase (EC 3.1.3.25), encoded by sac:SACOL1116 or suk:SAA6008_02346.
- (+)-chiro-inositol + NAD <=> (2R,3R,4S,5S,6R)-2,3,4,5,6-pentahydroxycyclohexanone + NADH + H+ in the cytosol. D-Chiro-Inositol:Nad+ Oxidoreductase (EC 1.1.1.18, 1.1.1.369), encoded by pswu:SY83_02090 or muh:HYN43_022425.